EMBL GEMs Brevundimonas subvibrioides ATCC 15264: Valine, leucine, and isoleucine metabolism
Organism: Brevundimonas subvibrioides ATCC 15264
16 reactions and 15 genes.
The model file names no subsystems; reactions are grouped by the subsystem or pathway that their identifiers have in BiGG, VMH, KEGG or MetaCyc, so a group may be only a fragment of its pathway.

- H+ + 2 Pyruvate → (S)-2-Acetolactate + CO2 in the cytosol. Acetolactate synthase (EC 2.2.1.6), no gene assigned.
- (R)-2,3-Dihydroxy-3-methylbutanoate + NADP+ ⇌ (S)-2-Acetolactate + H+ + NADPH in the cytosol. Ketol-acid reductoisomerase (2,3-dihydroxy-3-methylbutanoate) (EC 1.1.1.86), encoded by WP_013270498.1.
- (R)-2,3-Dihydroxy-3-methylbutanoate → 3-Methyl-2-oxobutanoate + H2O in the cytosol. Dihydroxy-acid dehydratase (2,3-dihydroxy-3-methylbutanoate) (EC 4.2.1.9), encoded by WP_013267467.1 or WP_013269499.1 or WP_013270358.1 or WP_050762522.1.
- 3-Methyl-2-oxobutanoate + Acetyl-CoA + H2O → 3-Carboxy-3-hydroxy-4-methylpentanoate + CoA + H+ in the cytosol. 2-isopropylmalate synthase (EC 2.3.3.13), encoded by WP_013270495.1.
- 2-Isopropylmaleate + H2O ⇌ 3-Carboxy-3-hydroxy-4-methylpentanoate in the cytosol. 2-isopropylmalate hydratase (EC 4.2.1.33), encoded by WP_013270493.1 and WP_013270494.1.
- 2-Oxoglutarate + L-Valine ⇌ 3-Methyl-2-oxobutanoate + L-Glutamate in the cytosol. Valine transaminase (EC 2.6.1.6), encoded by WP_013270035.1 or WP_013270231.1.
- 2-Oxoglutarate + L-Isoleucine ⇌ (S)-3-Methyl-2-oxopentanoate + L-Glutamate in the cytosol. Isoleucine transaminase (EC 2.6.1.42), encoded by WP_013270035.1 or WP_013270231.1.
- 2-Oxoglutarate + L-Leucine ⇌ 4-Methyl-2-oxopentanoate + L-Glutamate in the cytosol. Leucine transaminase (EC 2.6.1.67), encoded by WP_013270035.1.
- 4-Methyl-2-oxopentanoate + L-Glutamate → 2-Oxoglutarate + L-Leucine in the cytosol. Leucine transaminase (irreversible) (EC 2.6.1.67), encoded by WP_013270231.1.
- 3-Carboxy-2-hydroxy-4-methylpentanoate + NAD+ → 3-Carboxy-4-methyl-2-oxopentanoate + H+ + NADH in the cytosol. 3-isopropylmalate dehydrogenase (EC 1.1.1.85), encoded by WP_013270492.1.
- 3-Carboxy-4-methyl-2-oxopentanoate + H+ → 4-Methyl-2-oxopentanoate + CO2 in the cytosol. 2-Oxo-4-methyl-3-carboxypentanoate decarboxylation (EC 1.1.1.85), encoded by WP_013270492.1 (can also be spontaneous).
- 3-Carboxy-2-hydroxy-4-methylpentanoate ⇌ 2-Isopropylmaleate + H2O in the cytosol. 3-isopropylmalate dehydratase (EC 4.2.1.33), encoded by WP_013270493.1 and WP_013270494.1.
- L-Threonine → 2-Oxobutanoate + Ammonium in the cytosol. L-threonine deaminase (EC 4.3.1.19), encoded by WP_013267755.1 or WP_013268362.1 or WP_013268379.1.
- 2-Oxobutanoate + H+ + Pyruvate → (S)-2-Aceto-2-hydroxybutanoate + CO2 in the cytosol. 2-aceto-2-hydroxybutanoate synthase (EC 2.2.1.6), no gene assigned.
- (S)-2-Aceto-2-hydroxybutanoate + H+ + NADPH ⇌ (R)-2,3-Dihydroxy-3-methylpentanoate + NADP+ in the cytosol. Ketol-acid reductoisomerase (2-Acetolactate) (EC 1.1.1.86), encoded by WP_013270498.1 or WP_083777554.1.
- (R)-2,3-Dihydroxy-3-methylpentanoate → (S)-3-Methyl-2-oxopentanoate + H2O in the cytosol. Dihydroxy-acid dehydratase (2,3-dihydroxy-3-methylpentanoate) (EC 4.2.1.9), encoded by WP_013267467.1 or WP_013269499.1 or WP_013270358.1 or WP_050762522.1.